Drug metabolism - cytochrome P450 in Lacticaseibacillus casei LC2W
Subsystem of Lactobacillus casei LC2W (Tjmoutinho/Lactobacillus), a genome-scale metabolic model of Lacticaseibacillus casei LC2W. It holds 3 reactions and 2 genes.
The model file names no subsystems; reactions are grouped by the subsystem or pathway that their identifiers have in BiGG, VMH, KEGG or MetaCyc, so a group may be only a fragment of its pathway.

reaction | equation | compartment | EC | gene rule | PMID
4-hydroxy-5-phenyltetrahydro-1,3-oxazin-2-one:NAD+ oxidoreductase | NAD + 4-Hydroxy-5-phenyltetrahydro-1,3-oxazin-2-one <=> NADH + H+ + 5-Phenyl-1,3-oxazinane-2,4-dione | cytosol | 1.1.1.1 | 999378_._3_._peg_._2328 or 999378_._3_._peg_._836 | -
alcophosphamide:NAD+ oxidoreductase | NADH + H+ + Aldophosphamide <=> NAD + Alcophosphamide | cytosol | 1.1.1.1 | 999378_._3_._peg_._2328 or 999378_._3_._peg_._836 | -
2-phenyl-1,3-propanediol monocarbamate:NAD+ oxidoreductase | NAD + 2-Phenyl-1,3-propanediol monocarbamate <=> NADH + H+ + 3-Carbamoyl-2-phenylpropionaldehyde | cytosol | 1.1.1.1 | 999378_._3_._peg_._2328 or 999378_._3_._peg_._836 | -

Genes: 999378_._3_._peg_._2328, 999378_._3_._peg_._836